One subsystem of 49319.0 (lanl/friendlyNets), a genome-scale metabolic model of Rubrobacter xylanophilus: 6 reactions and 5 genes.
The model file names no subsystems; reactions are grouped by the subsystem or pathway that their identifiers have in BiGG, VMH, KEGG or MetaCyc, so a group may be only a fragment of its pathway.

1. adenylyltransferase and sulfurtransferase MOCS3, EC 2.7.7.80
   Carboxyadenylated-MPT-synthases + PPi -> MPT-Synthases + ATP  (cytosol)
   Genes: WP_143526337.1

2. thiocarboxylated molybdopterin synthase:cyclic pyranopterin monophosphate sulfurtransferase, EC 2.8.1.12
   Molybdopterin + 2 MPT-Synthases -> H2O + 8-amino-2,12,12-trihydroxy-4,4a,5a,6,9,10,11,11a,12,12a-decahydro-[1,3,2]dioxaphosphinino[4',5':5,6]pyrano[3,2-g]pteridine 2-oxide + 2 Thiocarboxylated-MPT-synthases  (cytosol)
   Genes: WP_143527913.1

3. rxn41896_c0, EC 2.8.1.12
   8-amino-2,12,12-trihydroxy-4,4a,5a,6,9,10,11,11a,12,12a-decahydro-[1,3,2]dioxaphosphinino[4',5':5,6]pyrano[3,2-g]pteridine 2-oxide + 2 Thiocarboxylated-MPT-synthases + H2O <-> Molybdopterin + 2 C-terminal Gly-Gly residue + 4 H+  (cytosol)
   Genes: WP_143527913.1

4. rxn45996_c0, EC 4.6.1.17
   H2O + (8S)-3',8-cyclo-7,8-dihydroguanosine 5'-triphosphate <-> PPi + 8-amino-2,12,12-trihydroxy-4,4a,5a,6,9,10,11,11a,12,12a-decahydro-[1,3,2]dioxaphosphinino[4',5':5,6]pyrano[3,2-g]pteridine 2-oxide  (cytosol)
   Genes: WP_143527392.1

5. rxn45425_c0, EC 4.1.99.22
   A(H2) + S-Adenosyl-L-methionine + GTP <-> 5'-Deoxyadenosine + an oxidized electron carrier + (8S)-3',8-cyclo-7,8-dihydroguanosine 5'-triphosphate + L-Methionine + H+  (cytosol)
   Genes: WP_143526602.1

6. adenylyl-molybdopterin:molybdate molybdate transferase (AMP-forming), EC 2.10.1.1
   Molybdate + 5'-O-{[({[(5aR,8R,9aR)-2-amino-4-oxo-6-sulfanyl-7-sulfido-3,5,5a,8,9a,10-hexahydro-4H-pyrano[3,2-g]pteridin-8-yl]methoxy}phosphinato)oxy]phosphinato}adenosine + H+ -> Mo-molybdopterin + H2O + AMP  (cytosol)
   Genes: WP_143528678.1

Subsystem: molybdenum cofactor biosynthesis